Transport, Vacuolar in Saccharomyces cerevisiae S288C
Subsystem of Results_151006_Aerobic_0.25_iMM904_NADcorrected_1127_FTHFLm_Rintala_Aerobic (tlawrence3/Tasmanian-Devil), a genome-scale metabolic model of Saccharomyces cerevisiae S288C. It holds 7 reactions.
The model file names no subsystems; reactions are grouped by the subsystem or pathway that their identifiers have in BiGG, VMH, KEGG or MetaCyc, so a group may be only a fragment of its pathway.

- CO2 [cytosol] <-> CO2 [vacuole]. CO2 vacuolar transport, no gene assigned.
- Glycogen [cytosol] -> Glycogen [vacuole]. Glycogen vacuolar  transport  via autophagy, no gene assigned.
- D_Glucose [cytosol] <-> D_Glucose [vacuole]. Glucose transport  vacuolar, no gene assigned.
- H2O [cytosol] <-> H2O [vacuole]. H2O transport  vacuolar, no gene assigned.
- phosphatidylethanolamine yeast specific [cytosol] <-> phosphatidylethanolamine yeast specific [vacuole]. Phosphatidylethanolamine vacuolar transport  yeast specific, no gene assigned.
- phosphatidylserine yeast specific [cytosol] <-> phosphatidylserine yeast specific [vacuole]. Phosphatidylserine vacuolar transport  yeast specific, no gene assigned.
- H [cytosol] + Trehalose [cytosol] <-> H [vacuole] + Trehalose [vacuole]. Trehalose vacuolar transport via proton symport, no gene assigned.